One subsystem of Path2Models BMID000000140728, a genome-scale metabolic model of Shewanella sp. (strain W3-18-1): 8 reactions and 14 genes.
The model assigns no subsystems; reactions are grouped by the KEGG pathway of their KEGG reaction, so a group may be only a fragment of its pathway. Arrows are two-way because the pipeline did not curate directions.

1. (S)-3-Hydroxybutanoyl-CoA hydro-lyase, EC 4.2.1.-, 4.2.1.116, 4.2.1.17, 4.2.1.55
   H2O + crotonoyl-CoA(4-) <=> (S)-3-hydroxybutanoyl-CoA(4-)  (intracellular)
   Genes: Sputw3181_0013 or Sputw3181_1549 or MetaCyc_GCOY_2386_MONOMER or MetaCyc_GCOY_2798_MONOMER or MetaCyc_GCOY_3516_MONOMER

2. (S)-3-Hydroxybutanoyl-CoA:NADP+ oxidoreductase, EC 1.1.1.157, 1.1.1.35
   H(+) + acetoacetyl-CoA(4-) + NADPH <=> (S)-3-hydroxybutanoyl-CoA(4-) + NADP(+)  (intracellular)
   Genes: Sputw3181_0013 or Sputw3181_1549

3. Acetyl-CoA:acetyl-CoA C-acetyltransferase, EC 2.3.1.16, 2.3.1.9
   CoA + acetoacetyl-CoA(4-) <=> 2 acetyl-CoA(4-)  (intracellular)
   Genes: Sputw3181_2704

4. Succinyl-CoA:acetyl-CoA C-acyltransferase, EC 2.3.1.-, 2.3.1.16, 2.3.1.174
   CoA + 3-oxoadipyl-CoA(5-) <=> acetyl-CoA(4-) + succinyl-CoA(5-)  (intracellular)
   Genes: Sputw3181_0012 or Sputw3181_1548

5. acetaldehyde:NAD+ oxidoreductase (CoA-acetylating), EC 1.2.1.10
   H(+) + NADH(2-) + acetyl-CoA(4-) <=> CoA + acetaldehyde + NAD(+)  (intracellular)
   Genes: Sputw3181_2214 or MetaCyc_GCOY_434_MONOMER or MetaCyc_GCOY_985_MONOMER or MetaCyc_GCOY_1016_MONOMER

6. 2-Hydroxymuconate semialdehyde:NAD+ 6-oxidoreductase, EC 1.2.1.-, 1.2.1.32, 1.2.1.85
   2-Hydroxymuconate semialdehyde + H2O + NAD(+) <=> H(+) + NADH(2-) + (3E)-2-oxohex-3-enedioate  (intracellular)
   Genes: MetaCyc_GCOY_225_MONOMER

7. 4-Oxalocrotonate carboxy-lyase, EC 4.1.1.77
   H(+) + (3E)-2-oxohex-3-enedioate <=> CO(2) + 2-Hydroxy-2,4-pentadienoate  (intracellular)

8. 4-Hydroxybenzoyl-CoA hydrolase, EC 3.1.2.23
   H2O + 4-hydroxybenzoyl-CoA(4-) <=> H(+) + CoA + 4-hydroxybenzoate  (intracellular)
   Genes: MetaCyc_GCOY_2513_MONOMER

Genes: Sputw3181_0013, Sputw3181_1549, MetaCyc_GCOY_2386_MONOMER, MetaCyc_GCOY_2798_MONOMER, MetaCyc_GCOY_3516_MONOMER, Sputw3181_2704, Sputw3181_0012, Sputw3181_1548, Sputw3181_2214, MetaCyc_GCOY_434_MONOMER, MetaCyc_GCOY_985_MONOMER, MetaCyc_GCOY_1016_MONOMER, MetaCyc_GCOY_2513_MONOMER, MetaCyc_GCOY_225_MONOMER

Subsystem: Benzoate degradation